SRR9219933.asm1 (Gibbons-Lab/2021_microbiome_course_data): Secondary transporters
Organism: an organism or community that the file does not name
5 reactions and 3 genes.
The model file names no subsystems; reactions are grouped by the subsystem or pathway that their identifiers have in BiGG, VMH, KEGG or MetaCyc, so a group may be only a fragment of its pathway.

- Cellobiose [extracellular space] + H+ [extracellular space] -> Cellobiose [cytosol] + H+ [cytosol]. CELBt2, encoded by k141_45_192.
- Beta D-Galactose [extracellular space] + H+ [extracellular space] -> Beta D-Galactose [cytosol] + H+ [cytosol]. GALt2_3, encoded by k141_45_192.
- Alpha D-glucose [extracellular space] + H+ [extracellular space] -> Alpha D-glucose [cytosol] + H+ [cytosol]. GLCAt2, encoded by k141_45_192.
- H+ [extracellular space] + D-Sorbitol [extracellular space] -> H+ [cytosol] + D-Sorbitol [cytosol]. D sorbitol transport in via proton symport, encoded by k141_15_45 or k141_45_192.
- Uracil [extracellular space] + Xanthine [extracellular space] -> Uracil [cytosol] + Xanthine [cytosol]. XANt3, encoded by k141_46_216.